Cardiolipin Biosynthesis CL(18:0/18:0/18:1(11Z)/22:5(7Z,10Z,13Z,16Z,19Z)) (SMP0093507, PW094528)

Organism: Rattus norvegicus
Category: Metabolic

Description
Cardiolipin (CL) is an important component of the inner mitochondrial membrane where it constitutes about 20% of the total lipid composition. It is essential for the optimal function of numerous enzymes that are involved in mitochondrial energy metabolism (Wikipedia). Cardiolipin biosynthesis occurs mainly in the mitochondria, but there also exists an alternative synthesis route for CDP-diacylglycerol that takes place in the endoplasmic reticulum. This second route may supplement this pathway. All membrane-localized enzymes are coloured dark green in the image. First, dihydroxyacetone phosphate (or glycerone phosphate) from glycolysis is used by the cytosolic enzyme glycerol-3-phosphate dehydrogenase [NAD(+)] to synthesize sn-glycerol 3-phosphate. Second, the mitochondrial outer membrane enzyme glycerol-3-phosphate acyltransferase esterifies an acyl-group to the sn-1 position of sn-glycerol 3-phosphate to form 1-acyl-sn-glycerol 3-phosphate (lysophosphatidic acid or LPA). Third, the enzyme 1-acyl-sn-glycerol-3-phosphate acyltransferase converts LPA into phosphatidic acid (PA or 1,2-diacyl-sn-glycerol 3-phosphate) by esterifying an acyl-group to the sn-2 position of the glycerol backbone. PA is then transferred to the inner mitochondrial membrane to continue cardiolipin synthesis. Fourth, magnesium-dependent phosphatidate cytidylyltransferase catalyzes the conversion of PA into CDP-diacylglycerol. Fifth, CDP-diacylglycerol--glycerol-3-phosphate 3-phosphatidyltransferase synthesizes phosphatidylglycerophosphate (PGP). Sixth, phosphatidylglycerophosphatase and protein-tyrosine phosphatase dephosphorylates PGP to form phosphatidylglycerol (PG). Last, cardiolipin synthase catalyzes the synthesis of cardiolipin by transferring a phosphatidyl group from a second CDP-diacylglycerol to PG. It requires a divalent metal cation cofactor.

Steps
1. NADH + Dihydroxyacetone phosphate + Hydrogen Ion => NAD + Glycerol 3-phosphate; catalyst: Glycerol-3-phosphate dehydrogenase [NAD(+)], cytoplasmic (Gpd1l)
2. Stearoyl-CoA + Glycerol 3-phosphate => Coenzyme A + LPA(18:0/0:0); catalyst: Glycerol-3-phosphate acyltransferase 2, mitochondrial (Gpat2)
3. Stearoyl-CoA + LPA(18:0/0:0) => Coenzyme A + PA(18:0/18:0); catalyst: 1-acylglycerol-3-phosphate O-acyltransferase 1
4. Transport: PA(18:0/18:0) [Mitochondrial Outer Membrane] => PA(18:0/18:0) [Mitochondrial Inner Membrane]
5. Cytidine triphosphate + PA(18:0/18:0) => Pyrophosphate + CDP-DG(18:0/18:0); catalyst: Phosphatidate cytidylyltransferase (Cds2); EC 2.7.7.41
6. CDP-DG(18:0/18:0) + Glycerol 3-phosphate => Cytidine monophosphate + PGP(18:0/18:0); catalyst: CDP-diacylglycerol--glycerol-3-phosphate 3-phosphatidyltransferase (Pgs1); EC 2.7.8.5
7. Water + PGP(18:0/18:0) => PG(18:0/18:0) + Phosphate; catalyst: Phosphatidylglycerophosphatase and protein-tyrosine phosphatase 1 (Ptpmt1)
8. PG(18:0/18:0) + CDP-DG(18:1(11Z)/22:5(7Z,10Z,13Z,16Z,19Z)) => Cytidine monophosphate + CL(18:0/18:0/18:1(11Z)/22:5(7Z,10Z,13Z,16Z,19Z)); catalyst: Cardiolipin synthase (CMP-forming) (Crls1)

Linked pathways
Glycolysis via Dihydroxyacetone phosphate

Proteins
Phosphatidate cytidylyltransferase (Cds2, G3V8W2); Phosphatidylglycerophosphatase and protein-tyrosine phosphatase 1 (Ptpmt1, G3V7B6); CDP-diacylglycerol--glycerol-3-phosphate 3-phosphatidyltransferase (Pgs1, D4A5W8); Cardiolipin synthase (CMP-forming) (Crls1, Q5U2V5); Glycerol-3-phosphate dehydrogenase [NAD(+)] (Gpd1l, D3ZAP9); Glycerol-3-phosphate acyltransferase 2, mitochondrial (Gpat2, D3ZI76); 1-acylglycerol-3-phosphate O-acyltransferase 1

Metabolites
CDP-DG(18:0/18:0); CDP-DG(18:1(11Z)/22:5(7Z,10Z,13Z,16Z,19Z)); CL(18:0/18:0/18:1(11Z)/22:5(7Z,10Z,13Z,16Z,19Z)); Coenzyme A; Cytidine monophosphate; Cytidine triphosphate; Dihydroxyacetone phosphate; Glycerol 3-phosphate; Hydrogen Ion; LPA(18:0/0:0); NAD; NADH; PA(18:0/18:0); PG(18:0/18:0); PGP(18:0/18:0); Phosphate; Pyrophosphate; Stearoyl-CoA; Water